EMBL GEMs Nitrosospira multiformis Nl1: genome-scale metabolic model of Nitrosospira multiformis Nl1
Built automatically with CarveMe from the RefSeq genome (Machado et al. 2018, PMID 30192979).

The model has 1340 reactions, 993 metabolites and 584 genes. Metabolites by compartment: cytosol 725, periplasm 157, extracellular space 111.
The model file names no subsystems; reactions are grouped by the subsystem or pathway that their identifiers have in BiGG, VMH, KEGG or MetaCyc, so a group may be only a fragment of its pathway.

Subsystems (reactions, genes):
- Glycerophospholipid metabolism: 125, 15
- Cofactor and Prosthetic Group Biosynthesis: 124, 102
- Exchange and demand reactions: 112, 0
- Cell Envelope Biosynthesis: 106, 34
- Transport, Inner Membrane: 89, 21
- Nucleotide Salvage Pathway: 75, 43
- Transport, Outer Membrane Porin: 54, 3
- Membrane Lipid Metabolism: 52, 19
- Alternate Carbon Metabolism: 50, 38
- Transport: 37, 19
- Inorganic Ion Transport and Metabolism: 32, 27
- Murein Recycling: 28, 24
- Arginine and proline metabolism: 24, 19
- Purine and Pyrimidine Biosynthesis: 23, 21
- Glycolysis / Gluconeogenesis: 22, 31
- Transport, extracellular: 21, 11
- Tyrosine, Tryptophan, and Phenylalanine Metabolism: 21, 22
- Transport, Outer Membrane: 20, 5
- Valine, leucine, and isoleucine metabolism: 17, 13
- Oxidative Phosphorylation: 17, 23
- Threonine and Lysine Metabolism: 13, 14
- Methionine Metabolism: 12, 12
- Reactions with no subsystem: 12, 5
- Citric Acid Cycle: 11, 18
- Histidine metabolism: 11, 12
- Folate Metabolism: 11, 7
- Pentose phosphate pathway: 11, 11
- Murein Biosynthesis: 11, 7
- PHAs Metabolism: 10, 1
- Cysteine Metabolism: 9, 13
- Glycine and Serine Metabolism: 8, 9
- Pyruvate metabolism: 7, 6
- Alanine and Aspartate Metabolism: 7, 9
- Lipids: 6, 3
- Lysine metabolism: 6, 5
- Energy Metabolism: 6, 2
- Nitrogen metabolism: 5, 3
- Aromatic Compound degradation: 5, 2
- Fatty Acid Metabolism: 5, 1
- Vitamins and Cofactor Biosynthesis: 5, 3
- Amino acids and related molecules: 5, 2
- Amino Acid Metabolism: 4, 2
- Methylglyoxal Metabolism: 4, 4
- Valine, leucine and isoleucine degradation: 4, 2
- Fatty acid activation: 4, 2
- Glycine, serine, alanine, and threonine metabolism: 4, 3
- Tyrosine metabolism: 3, 0
- Fatty Acid Degradation: 3, 3
- Butanoate metabolism: 3, 4
- TCA cycle: 3, 3
- Purine metabolism: 3, 1
- Folate biosynthesis: 3, 2
- Glutamate metabolism: 3, 2
- Anaplerotic Reactions: 3, 4
- Aromatic Acid Breakdown: 2, 1
- Nucleotides and nucleic acids: 2, 1
- Nucleotides: 2, 2
- Purine synthesis: 2, 1
- Respiratory chain: 2, 0
- Starch and sucrose metabolism: 2, 1
- cyanophycin metabolism: 2, 1
- Pyrimidine metabolism: 2, 2
- Riboflavin metabolism: 2, 2
- Fructose and mannose metabolism: 2, 2
- Putative Transporters: 2, 1
- Glyoxylate and dicarboxylate metabolism: 2, 3
- Calvin cycle/Pentose phosphate pathway: 2, 1
- NAD Metabolism: 2, 2
- Biomass and maintenance functions: 2, 3
- Gluconeogenesis: 2, 2
- Phenylalanine metabolism: 2, 1
- Respiration: 2, 2
- Pentose and glucuronate interconversions: 2, 0
- Glycogen and sucrose metabolism: 2, 1
- Xylan Metabolism: 2, 1
- Urea cycle and metabolism of amino groups: 1, 0
- Aminosugars metabolism: 1, 0
- Carbohydrate Metabolism: 1, 0
- Coenzymes and prosthetic groups: 1, 1
- Purine metabolism (De novo): 1, 2
- Stickland Reaction: 1, 1
- Redox Metabolism: 1, 1
- Ubiquinone Biosynthesis: 1, 1
- Sulfur metabolism: 1, 1
- ROS Detoxification: 1, 1
- Cellulose Metabolism: 1, 1
- Glycerolipid metabolism: 1, 1
- 4 hydroxyphenylacetate catabolism: 1, 0
- Central Metabolism: 1, 1
- Glycolysis: 1, 2
- Glutathione metabolism: 1, 0
- Channel-type facilitator: 1, 4
- Nucleotide Metabolism: 1, 1
- Polyprenyl Metabolism: 1, 1
- Carbohydrates and related molecules: 1, 1
- Other: 1, 0
- Nitrite metabolism: 1, 1
- Carbon fixation: 1, 2
- PEP-dependent transporter: 1, 0
- Glycine, serine and threonine metabolism: 1, 1
- Cofactor and Prosthetic Group Metabolism: 1, 3
- Tryptophan metabolism: 1, 2
- UREA CYCLE: 1, 7
- Aromatic Compounds Degradation, Toluene Pathway: 1, 0

Biomass reaction Biomass reaction: 0.000215957 10-Formyltetrahydrofolate + 0.497466 L-Alanine + 0.000215957 S-Adenosyl-L-methionine + 0.286451 L-Arginine + 0.233442 L-Asparagine + 0.233442 L-Aspartate + 52.4155 ATP + 0.00504062 Calcium + 0.00504062 Chloride + 0.000557809 Coenzyme A + 9.68419e-05 Co2+ + 0.129292 CTP + 0.000686609 Cu2+ + 0.0886878 L-Cysteine + 0.0253397 DATP + 0.0261638 DCTP + 0.0261638 DGTP + 0.0253397 DTTP + 0.000215957 Flavin adenine dinucleotide oxidized + 0.00650293 Fe2+ + 0.00756142 Fe3+ + 0.254849 L-Glutamine + 0.254849 L-Glutamate + 0.59329 Glycine + 0.208303 GTP + 47.0666 H2O + 0.0917461 L-Histidine + 0.281354 L-Isoleucine + 0.189029 Potassium + 0.436303 L-Leucine + 0.332324 L-Lysine + 0.148832 L-Methionine + 0.00840103 Magnesium + 0.000215957 5,10-Methylenetetrahydrofolate + 0.000669178 Mn2+ + 9.68419e-05 Menaquinol 8 + 0.00177318 Nicotinamide adenine dinucleotide + 0.000432883 Nicotinamide adenine dinucleotide phosphate + 0.179414 L-Phenylalanine + 0.214074 L-Proline + 0.000215957 Pyridoxal 5'-phosphate + 0.000215957 Riboflavin + 0.208977 L-Serine + 0.004201 Sulfate + 0.000215957 5,6,7,8-Tetrahydrofolate + 0.000215957 Thiamine diphosphate + 0.245675 L-Threonine + 0.0550478 L-Tryptophan + 0.133541 L-Tyrosine + 0.0968419 Undecaprenyl-diphospho-N-acetylmuramoyl-(N-acetylglucosamine)-L-ala-D-glu-meso-2,6-diaminopimeloyl-D-ala-D-ala + 0.139553 UTP + 0.409798 L-Valine + 0.000330231 Zinc => 52.2462 ADP + 52.2462 H+ + 52.242 Phosphate + 0.749462 Diphosphate